One subsystem of GCA_013009555.1 (dienerlab/2026_strain_course), a genome-scale metabolic model of an organism or community that the file does not name: 4 reactions and 1 gene.

1. 1,2-Ethanediol:NAD+ oxidoreductase, EC 1.1.1.77
   NAD + 1,2-Ethanediol ⇌ H+ + NADH + Glycolaldehyde  (cytosol)
   Genes: CP046176_1_42

2. Propane-1,2-diol:NAD+ oxidoreductase, EC 1.1.1.77
   NAD + 1,2-Propanediol ⇌ H+ + NADH + L-Lactaldehyde  (cytosol)
   Genes: CP046176_1_42

3. (S)-Propane-1,2-diol:NAD+ oxidoreductase, EC 1.1.1.77
   NAD + (2S)-propane-1,2-diol ⇌ H+ + NADH + L-Lactaldehyde  (cytosol)
   Genes: CP046176_1_42

4. (R)-Propane-1,2-diol:NAD+ oxidoreductase, EC 1.1.1.77
   NAD + (R)-1,2-Propanediol ⇌ H+ + NADH + D-Lactaldehyde  (cytosol)
   Genes: CP046176_1_42

Subsystem: L-lactaldehyde degradation (anaerobic)